AGORA2 Escherichia coli P0301867 11: Inositol phosphate metabolism
Organism: Escherichia coli P0301867 11
3 reactions and 1 gene.

1. Myo-Inositol 1-Phosphatase (MI1PP), EC 3.1.3.25
   H2O + 1D-myo-inositol 1-phosphate(2-) => myo-inositol + phosphate  (cytosol)
   Genes: ECP030186711_RS14020

2. Myo-Inositol 3-Phosphatase (MI3PP), EC 3.1.3.25
   H2O + 1D-myo-inositol 3-phosphate(2-) => myo-inositol + phosphate  (cytosol)
   Genes: ECP030186711_RS14020

3. Myo-Inositol 4-Phosphatase (MI4PP), EC 3.1.3.25
   H2O + 1D-myo-inositol 4-phosphate(2-) => myo-inositol + phosphate  (cytosol)
   Genes: ECP030186711_RS14020